bin3.mdl (vicru93/Community-scale-metabolic-modelling-in-AD): biotin biosynthesis I
Organism: an organism or community that the file does not name
4 reactions and 5 genes.
The model file names no subsystems; reactions are grouped by the subsystem or pathway that their identifiers have in BiGG, VMH, KEGG or MetaCyc, so a group may be only a fragment of its pathway.

- Malonyl-acyl-carrierprotein- + Malonyl-acp-methyl-ester ⇌ CO2 + ACP + 3-Ketoglutaryl-ACP-methyl-ester in the cytosol. 3-oxo-glutaryl-[acp] methyl ester synthase, encoded by Clostridiales_bacterium.CDS.1252 and Clostridiales_bacterium.CDS.1252_mRNA.
- 3-hydroxypimeloyl-ACP-methyl-esters → H2O + Enoylpimeloyl-ACP-methyl-esters in the cytosol. RXN-11481 (EC 4.2.1.59), encoded by Clostridiales_bacterium.CDS.774 and Clostridiales_bacterium.CDS.774_mRNA.
- NADPH + H+ + Enoylpimeloyl-ACP-methyl-esters ⇌ NADP + O-[S-(6-methoxycarbonylhexanoyl)pantetheine-4'-phosphoryl]-L-serine(1-) residue in the cytosol. RXN-11482 (EC 1.3.1.10), encoded by Clostridiales_bacterium.CDS.951.
- 3-Hydroxyglutaryl-ACP-methyl-ester → H2O + Enoylglutaryl-ACP-methyl-esters in the cytosol. RXN-11477 (EC 4.2.1.59), encoded by Clostridiales_bacterium.CDS.774 and Clostridiales_bacterium.CDS.774_mRNA.

Genes: Clostridiales_bacterium.CDS.1252, Clostridiales_bacterium.CDS.1252_mRNA, Clostridiales_bacterium.CDS.774, Clostridiales_bacterium.CDS.774_mRNA, Clostridiales_bacterium.CDS.951